Pentose phosphate pathway in an organism or community that the file does not name
Subsystem of CP032419 (sDiegoMart/coralme), a genome-scale metabolic model of an organism or community that the file does not name. It holds 9 reactions and 8 genes.
The model file names no subsystems; reactions are grouped by the subsystem or pathway that their identifiers have in BiGG, VMH, KEGG or MetaCyc, so a group may be only a fragment of its pathway.

- 6-Phospho-D-gluconate → H2O + 2-Dehydro-3-deoxy-D-gluconate 6-phosphate in the cytosol. 6-phosphogluconate dehydratase (EC 4.2.1.12), encoded by G_PA14_22910 [PA14_22910].
- 2-Dehydro-3-deoxy-D-gluconate 6-phosphate → Pyruvate + Glyceraldehyde 3-phosphate in the cytosol. 2-dehydro-3-deoxy-phosphogluconate aldolase (EC 4.1.2.14, 4.1.2.55, 4.1.3.42), encoded by G_PA14_23620 [D3880_14765].
- Glyceraldehyde 3-phosphate + Sedoheptulose 7-phosphate ⇌ D-Fructose 6-phosphate + D-Erythrose 4-phosphate in the cytosol. Transaldolase (EC 2.2.1.2), encoded by G_PA14_27960 [D3880_12690].
- D-Erythrose 4-phosphate + D-Xylulose 5-phosphate ⇌ D-Fructose 6-phosphate + Glyceraldehyde 3-phosphate in the cytosol. Transketolase (EC 2.2.1.1), encoded by G_PA14_07130 [D3880_01645].
- Alpha-D-Ribose 5-phosphate + D-Xylulose 5-phosphate ⇌ Glyceraldehyde 3-phosphate + Sedoheptulose 7-phosphate in the cytosol. Transketolase (EC 2.2.1.1), encoded by G_PA14_07130 [D3880_01645].
- D-Glucose 6-phosphate ⇌ Beta D glucose 6 phosphate in the cytosol. Glucose 6 phosphate isomerase (EC 5.1.3.15, 5.3.1.9), encoded by G_PA14_62620 [D3880_04350].
- Nicotinamide adenine dinucleotide phosphate + Beta D glucose 6 phosphate → H+ + Nicotinamide adenine dinucleotide phosphate - reduced + 6-phospho-D-glucono-1,5-lactone in the cytosol. Beta-D-Glucose-6-phosphate NADP+ 1-oxoreductase (EC 1.1.1.363, 1.1.1.49), encoded by G_PA14_71800 [D3880_22260].
- Alpha-D-Ribose 5-phosphate ⇌ D-Ribulose 5-phosphate in the cytosol. Ribose-5-phosphate isomerase (EC 5.3.1.6), encoded by G_PA14_04310 [D3880_01125].
- D-Ribulose 5-phosphate ⇌ D-Xylulose 5-phosphate in the cytosol. Ribulose 5-phosphate 3-epimerase (EC 5.1.3.1), encoded by G_PA14_07910 [D3880_02565].